Cardiolipin Biosynthesis CL(22:6(4Z,7Z,10Z,13Z,16Z,19Z)/16:1(9Z)/22:6(4Z,7Z,10Z,13Z,16Z,19Z)/18:1(11Z)) (SMP0095637, PW096658)

Organism: Rattus norvegicus
Category: Metabolic

Reactions and transport:
1. NADH + Dihydroxyacetone phosphate + Hydrogen Ion => NAD + Glycerol 3-phosphate; catalyst: Glycerol-3-phosphate dehydrogenase [NAD(+)], cytoplasmic (Gpd1l)
2. Docosahexaenoyl-CoA + Glycerol 3-phosphate => Coenzyme A + LPA(22:6(4Z,7Z,10Z,13Z,16Z,19Z)/0:0); catalyst: Glycerol-3-phosphate acyltransferase 2, mitochondrial (Gpat2)
3. LPA(22:6(4Z,7Z,10Z,13Z,16Z,19Z)/0:0) + Palmitoleyl-CoA => Coenzyme A + PA(22:6(4Z,7Z,10Z,13Z,16Z,19Z)/16:1(9Z)); catalyst: 1-acylglycerol-3-phosphate O-acyltransferase 1
4. Transport: PA(22:6(4Z,7Z,10Z,13Z,16Z,19Z)/16:1(9Z)) [Mitochondrial Outer Membrane] => PA(22:6(4Z,7Z,10Z,13Z,16Z,19Z)/16:1(9Z)) [Mitochondrial Inner Membrane]
5. Cytidine triphosphate + PA(22:6(4Z,7Z,10Z,13Z,16Z,19Z)/16:1(9Z)) => Pyrophosphate + CDP-DG(22:6(4Z,7Z,10Z,13Z,16Z,19Z)/16:1(9Z)); catalyst: Phosphatidate cytidylyltransferase (Cds2); EC 2.7.7.41
6. Glycerol 3-phosphate + CDP-DG(22:6(4Z,7Z,10Z,13Z,16Z,19Z)/16:1(9Z)) => Cytidine monophosphate + PGP(22:6(4Z,7Z,10Z,13Z,16Z,19Z)/16:1(9Z)); catalyst: CDP-diacylglycerol--glycerol-3-phosphate 3-phosphatidyltransferase (Pgs1); EC 2.7.8.5
7. PGP(22:6(4Z,7Z,10Z,13Z,16Z,19Z)/16:1(9Z)) + Water => PG(22:6(4Z,7Z,10Z,13Z,16Z,19Z)/16:1(9Z)) + Phosphate; catalyst: Phosphatidylglycerophosphatase and protein-tyrosine phosphatase 1 (Ptpmt1)
8. PG(22:6(4Z,7Z,10Z,13Z,16Z,19Z)/16:1(9Z)) + CDP-DG(22:6(4Z,7Z,10Z,13Z,16Z,19Z)/18:1(11Z)) => Cytidine monophosphate + CL(22:6(4Z,7Z,10Z,13Z,16Z,19Z)/16:1(9Z)/22:6(4Z,7Z,10Z,13Z,16Z,19Z)/18:1(11Z)); catalyst: Cardiolipin synthase (CMP-forming) (Crls1)

Linked pathways:
Glycolysis via Dihydroxyacetone phosphate

Proteins:
Phosphatidate cytidylyltransferase (Cds2, G3V8W2); Phosphatidylglycerophosphatase and protein-tyrosine phosphatase 1 (Ptpmt1, G3V7B6); CDP-diacylglycerol--glycerol-3-phosphate 3-phosphatidyltransferase (Pgs1, D4A5W8); Cardiolipin synthase (CMP-forming) (Crls1, Q5U2V5); Glycerol-3-phosphate dehydrogenase [NAD(+)] (Gpd1l, D3ZAP9); Glycerol-3-phosphate acyltransferase 2, mitochondrial (Gpat2, D3ZI76); 1-acylglycerol-3-phosphate O-acyltransferase 1

Metabolites:
CDP-DG(22:6(4Z,7Z,10Z,13Z,16Z,19Z)/16:1(9Z)); CDP-DG(22:6(4Z,7Z,10Z,13Z,16Z,19Z)/18:1(11Z)); CL(22:6(4Z,7Z,10Z,13Z,16Z,19Z)/16:1(9Z)/22:6(4Z,7Z,10Z,13Z,16Z,19Z)/18:1(11Z)); Coenzyme A; Cytidine monophosphate; Cytidine triphosphate; Dihydroxyacetone phosphate; Docosahexaenoyl-CoA; Glycerol 3-phosphate; Hydrogen Ion; LPA(22:6(4Z,7Z,10Z,13Z,16Z,19Z)/0:0); NAD; NADH; PA(22:6(4Z,7Z,10Z,13Z,16Z,19Z)/16:1(9Z)); PG(22:6(4Z,7Z,10Z,13Z,16Z,19Z)/16:1(9Z)); PGP(22:6(4Z,7Z,10Z,13Z,16Z,19Z)/16:1(9Z)); Palmitoleyl-CoA; Phosphate; Pyrophosphate; Water

Description:
Cardiolipin (CL) is an important component of the inner mitochondrial membrane where it constitutes about 20% of the total lipid composition. It is essential for the optimal function of numerous enzymes that are involved in mitochondrial energy metabolism (Wikipedia). Cardiolipin biosynthesis occurs mainly in the mitochondria, but there also exists an alternative synthesis route for CDP-diacylglycerol that takes place in the endoplasmic reticulum. This second route may supplement this pathway. All membrane-localized enzymes are coloured dark green in the image. First, dihydroxyacetone phosphate (or glycerone phosphate) from glycolysis is used by the cytosolic enzyme glycerol-3-phosphate dehydrogenase [NAD(+)] to synthesize sn-glycerol 3-phosphate. Second, the mitochondrial outer membrane enzyme glycerol-3-phosphate acyltransferase esterifies an acyl-group to the sn-1 position of sn-glycerol 3-phosphate to form 1-acyl-sn-glycerol 3-phosphate (lysophosphatidic acid or LPA). Third, the enzyme 1-acyl-sn-glycerol-3-phosphate acyltransferase converts LPA into phosphatidic acid (PA or 1,2-diacyl-sn-glycerol 3-phosphate) by esterifying an acyl-group to the sn-2 position of the glycerol backbone. PA is then transferred to the inner mitochondrial membrane to continue cardiolipin synthesis. Fourth, magnesium-dependent phosphatidate cytidylyltransferase catalyzes the conversion of PA into CDP-diacylglycerol. Fifth, CDP-diacylglycerol--glycerol-3-phosphate 3-phosphatidyltransferase synthesizes phosphatidylglycerophosphate (PGP). Sixth, phosphatidylglycerophosphatase and protein-tyrosine phosphatase dephosphorylates PGP to form phosphatidylglycerol (PG). Last, cardiolipin synthase catalyzes the synthesis of cardiolipin by transferring a phosphatidyl group from a second CDP-diacylglycerol to PG. It requires a divalent metal cation cofactor.